iCHO_K1_published (KontoravdiLab/Bilevel-strain-design): BLOOD GROUP SYNTHESIS
Organism: an organism or community that the file does not name
12 reactions and 11 genes.

reaction | equation | compartment | EC | gene rule | PMID
Beta galactosyltransferase | N-acetyl-beta-D-glucosaminyl-(1->3)-beta-D-galactosyl-(1->4)-beta-D-glucosylceramide + UDP-D-galactose(2-) -> Lc4Cer + proton + UDP | golgi apparatus | 2.4.1.86 | 100761765 or 100766715 | -
ST3 beta-galactoside alpha-2,3-sialyltransferase 3 | CMP-N-acetyl-beta-neuraminate(2-) + Lc4Cer -> (Gal)3 (Glc)1 (GlcNAc)1 (Cer)1 + CMP + proton | golgi apparatus | - | 100689187 | -
UDP-GlcNAc:betaGal beta-1,3-N-acetylglucosaminyltransferase 3, Golgi apparatus | N-acetyl-beta-D-glucosaminyl-(1->3)-beta-D-galactosyl-(1->4)-beta-D-glucosylceramide + UDP-D-galactose(2-) -> Lactoneotetraosylceramide + proton + UDP | golgi apparatus | 2.4.1.-, 2.4.1.275 | 100689430 or 100689434 or 100689346 or 100689435 | -
Type 2 lactosamine alpha-2,3-sialyltransferase | CMP-N-acetyl-beta-neuraminate(2-) + Lactoneotetraosylceramide -> alpha-N-acetylneuraminosyl-(2->3)-beta-D-galactosyl-(1->4)-N-acetyl-beta-D-glucosaminyl-(1->3)-beta-D-galactosyl-(1->4)-beta-D-glucosylceramide(1-) + CMP + proton | golgi apparatus | 2.4.99.6 | 100771326 or 100689187 | -
UDP-GlcNAc:betaGal beta-1,3-N-acetylglucosaminyltransferase 1 | Lactoneotetraosylceramide + UDP-N-acetyl-alpha-D-glucosamine(2-) -> nLc5Cer + proton + UDP | golgi apparatus | - | 100766691 | -
UDP-GlcNAc:betaGal beta-1,3-N-acetylglucosaminyltransferase 3, Golgi apparatus | nLc5Cer + UDP-D-galactose(2-) -> i-antigen + proton + UDP | golgi apparatus | - | 100689430 or 100689346 or 100689435 | -
Type 2 lactosamine alpha-2,3-sialyltransferase | CMP-N-acetyl-beta-neuraminate(2-) + i-antigen -> VI3NeuAc-nLc6Cer + CMP + proton | golgi apparatus | - | 100771326 | -
UDP-GlcNAc:betaGal beta-1,3-N-acetylglucosaminyltransferase 1 | i-antigen + UDP-N-acetyl-alpha-D-glucosamine(2-) -> nLc7Cer + proton + UDP | golgi apparatus | - | 100766691 | -
UDP-GlcNAc:betaGal beta-1,3-N-acetylglucosaminyltransferase 3, Golgi apparatus | nLc7Cer + UDP-D-galactose(2-) -> nLc8Cer + proton + UDP | golgi apparatus | 2.4.1.- | 100761765 or 100766715 or 100755714 | -
UDP-GlcNAc:betaGal beta-1,3-N-acetylglucosaminyltransferase 3, Golgi apparatus | (Gal)2 (GalNAc)1 (Glc)1 (GlcNAc)1 (LFuc)1 (Cer)1 + UDP-D-galactose(2-) -> (Gal)3 (GalNAc)1 (Glc)1 (GlcNAc)1 (LFuc)1 (Cer)1 + proton + UDP | golgi apparatus | - | 100751197 | -
UDP-GlcNAc:betaGal beta-1,3-N-acetylglucosaminyltransferase 3, Golgi apparatus | (Gal)3 (GalNAc)1 (Glc)1 (GlcNAc)2 (LFuc)1 (Cer)1 + UDP-D-galactose(2-) -> (Gal)4 (GalNAc)1 (Glc)1 (GlcNAc)2 (LFuc)1 (Cer)1 + proton + UDP | golgi apparatus | - | 100751197 | -
UDP-GlcNAc:betaGal beta-1,3-N-acetylglucosaminyltransferase 3, Golgi apparatus | (Gal)3 (Glc)1 (GlcNAc)3 (Cer)1 + UDP-D-galactose(2-) -> I-antigen + proton + UDP | golgi apparatus | - | 100761765 or 100766715 or 100755714 | -

Genes: 100761765, 100766715, 100689430, 100689434, 100689346, 100689435, 100751197, 100755714, 100771326, 100689187, 100766691